Pathway: Metabolic pathways - Burkholderia multivorans ATCC BAA-247 (part 9 of 10)
KEGG pathway bmul01100
Organism: Burkholderia multivorans ATCC BAA-247 (Prokaryotes > Bacteria > Betaproteobacteria > Burkholderia)
Derived from the reference map by orthology, which does not show that the pathway is active here.

Further reactions:
L-Arginine <=> Octopine. Octopine + H2O + Acceptor <=> L-Arginine + Pyruvate + Reduced acceptor (R12707). Catalysed by octopine oxidase subunit A: NP80_5686; octopine oxidase subunit B: NP80_5684, NP80_5693.
Indole <=> L-Tryptophan. L-Serine + Indole <=> L-Tryptophan + H2O (R00674, EC 4.2.1.20). Catalysed by tryptophan synthase alpha chain: trpA; tryptophan synthase beta chain: trpB.
3-Dehydroshikimate <=> Shikimate. Shikimate + NAD+ <=> 3-Dehydroshikimate + NADH + H+ (R06847, EC 1.1.1.24). Catalysed by quinate/shikimate dehydrogenase (NAD+): NP80_5129.
Pyridoxal phosphate <=> Pyridoxamine phosphate. Pyridoxamine phosphate + H2O + Oxygen <=> Pyridoxal phosphate + Ammonia + Hydrogen peroxide (R00277, EC 1.4.3.5). Catalysed by pyridoxamine 5'-phosphate oxidase: pdxH.
Pyridoxamine phosphate <=> Pyridoxamine. ATP + Pyridoxamine <=> ADP + Pyridoxamine phosphate (R02493, EC 2.7.1.35). Catalysed by pyridoxine kinase: NP80_1273.
D-Gluconic acid <=> D-Glucono-1,5-lactone. D-Glucono-1,5-lactone + H2O <=> D-Gluconic acid (R01519, EC 3.1.1.17). Catalysed by gluconolactonase: NP80_4828.
D-Glucono-1,5-lactone <=> D-Glucose. D-Glucose + Quinone <=> D-Glucono-1,5-lactone + Hydroquinone (R00305, EC 1.1.5.9). Catalysed by glucose dehydrogenase: NP80_4516.
D-Glucono-1,5-lactone <=> beta-D-Glucose. beta-D-Glucose + NAD+ <=> D-Glucono-1,5-lactone + NADH + H+ (R01520, EC 1.1.1.47). Catalysed by glucose 1-dehydrogenase: NP80_2531.
D-Glucono-1,5-lactone <=> beta-D-Glucose. beta-D-Glucose + NADP+ <=> D-Glucono-1,5-lactone + NADPH + H+ (R01521, EC 1.1.1.47). Catalysed by glucose 1-dehydrogenase: NP80_2531.
D-Gluconic acid <=> 6-Phospho-D-gluconate. ATP + D-Gluconic acid <=> ADP + 6-Phospho-D-gluconate (R01737, EC 2.7.1.12). Catalysed by gluconokinase: NP80_696.
Androstenedione <=> Androsta-1,4-diene-3,17-dione. Androstenedione + Acceptor <=> Androsta-1,4-diene-3,17-dione + Reduced acceptor (R09884, EC 1.3.99.4). Catalysed by 3-oxosteroid 1-dehydrogenase: NP80_3988.
Thymine <=> Thymidine. Thymidine + Orthophosphate <=> Thymine + 2-Deoxy-D-ribose 1-phosphate (R01570, EC 2.4.2.2). Catalysed by purine/pyrimidine-nucleoside phosphorylase: NP80_4509.
dTTP <=> dTMP. dTTP + H2O <=> dTMP + Diphosphate (R11323, EC 3.6.1.-). Catalysed by nucleoside triphosphate pyrophosphatase: maf.
Thymidine <=> dTMP. dTMP + H2O <=> Thymidine + Orthophosphate (R01569, EC 3.1.3.5). Catalysed by 5'/3'-nucleotidase: surE.
7,8-Diaminononanoate <=> 8-Amino-7-(carboxyamino)nonanoate. 7,8-Diaminononanoate + CO2 <=> 8-Amino-7-(carboxyamino)nonanoate (R12933, EC 6.3.3.3). Catalysed by dethiobiotin synthetase: bioD.
3-Hydroxypimeloyl-CoA <=> 3-Oxopimeloyl-CoA. 3-Hydroxypimeloyl-CoA + NAD+ <=> 3-Oxopimeloyl-CoA + NADH + H+ (R05305, EC 1.1.1.35). Catalysed by 3-hydroxyacyl-CoA dehydrogenase: NP80_1966, NP80_2854, NP80_2995.
3-Oxopimeloyl-CoA <=> Glutaryl-CoA. 3-Oxopimeloyl-CoA + CoA <=> Glutaryl-CoA + Acetyl-CoA (R05586, EC 2.3.1.16). Catalysed by acetyl-CoA acyltransferase: NP80_2853.
Biotin <=> Biotinyl-5'-AMP. ATP + Biotin <=> Diphosphate + Biotinyl-5'-AMP (R01074, EC 6.3.4.15). Catalysed by BirA family transcriptional regulator, biotin operon repressor / biotin---[acetyl-CoA-carboxylase] ligase: NP80_3022.
Biotinyl-5'-AMP <=> Holo-[carboxylase]. Biotinyl-5'-AMP + Apo-[carboxylase] <=> AMP + Holo-[carboxylase] (R05145, EC 6.3.4.15). Catalysed by BirA family transcriptional regulator, biotin operon repressor / biotin---[acetyl-CoA-carboxylase] ligase: NP80_3022.
(S)-Allantoin <=> (R)(-)-Allantoin (R03925, EC 5.1.99.3). Catalysed by allantoin racemase: NP80_2029.
(S)-Ureidoglycine <=> (S)-Ureidoglycolate. (S)-Ureidoglycine + H2O <=> (S)-Ureidoglycolate + Ammonia (R05554, EC 3.5.3.26). Catalysed by (S)-ureidoglycine aminohydrolase: NP80_3213.
(S)-Ureidoglycolate <=> Urea. (S)-Ureidoglycolate <=> Glyoxylate + Urea (R00776, EC 4.3.2.3). Catalysed by ureidoglycolate lyase: NP80_2025, NP80_681.
Urea <=> Urea-1-carboxylate. ATP + Urea + HCO3- <=> ADP + Orthophosphate + Urea-1-carboxylate (R00774, EC 6.3.4.6). Catalysed by urea/guanidine carboxylase: NP80_3056.
Urea <=> HCO3-. Urea + 2 H2O <=> HCO3- + 2 Ammonia (R13420, EC 3.5.1.5). Catalysed by urease subunit alpha: ureC (NP80_907); urease subunit beta: ureB (NP80_908); urease subunit gamma: ureA (NP80_909).
HCO3- <=> CO2. HCO3- + H+ <=> CO2 + H2O (R10092, EC 4.2.1.1). Catalysed by carbonic anhydrase: NP80_2379, NP80_3044.
alpha-Maltose 1-phosphate <=> Amylose. alpha-Maltose 1-phosphate + Amylose(n) <=> Orthophosphate + Amylose(n+2) (R09994, EC 2.4.99.16). Catalysed by starch synthase (maltosyl-transferring): NP80_5560.
Starch <=> Dextrin. Starch <=> Dextrin + Maltose (R02112, EC 3.2.1.1). Catalysed by maltose alpha-D-glucosyltransferase / alpha-amylase: treS (NP80_5559).
Maltodextrin <=> Maltose. Maltodextrin + H2O <=> Maltose (R11262, EC 3.2.1.1). Catalysed by maltose alpha-D-glucosyltransferase / alpha-amylase: treS.
Maltose <=> alpha,alpha-Trehalose (R01557, EC 5.4.99.16). Catalysed by maltose alpha-D-glucosyltransferase / alpha-amylase: treS.
Maltose <=> D-Glucose. Amylose + n D-Glucose <=> n Maltose (R05196, EC 2.4.1.25). Catalysed by 4-alpha-glucanotransferase: malQ.
7,8-Dihydrobiopterin <=> Biopterin. 7,8-Dihydrobiopterin + NADP+ <=> Biopterin + NADPH + H+ (R12644, EC 1.5.1.33). Catalysed by pteridine reductase: NP80_3445.
Tetrahydrobiopterin <=> Biopterin. Tetrahydrobiopterin + 2 NADP+ <=> Biopterin + 2 NADPH + 2 H+ (R01812, EC 1.5.1.33). Catalysed by pteridine reductase: NP80_3445.
Tetrahydrobiopterin <=> 4a-Hydroxytetrahydrobiopterin. L-Phenylalanine + Tetrahydrobiopterin + Oxygen <=> L-Tyrosine + 4a-Hydroxytetrahydrobiopterin (R07211, EC 1.14.16.1). Catalysed by phenylalanine-4-hydroxylase: phhA.
4a-Hydroxytetrahydrobiopterin <=> Dihydrobiopterin. 4a-Hydroxytetrahydrobiopterin <=> Dihydrobiopterin + H2O (R04734, EC 4.2.1.96). Catalysed by 4a-hydroxytetrahydrobiopterin dehydratase: NP80_207.
Tetrahydrobiopterin <=> 7,8-Dihydrobiopterin. Tetrahydrobiopterin + NADP+ <=> 7,8-Dihydrobiopterin + NADPH + H+ (R11765, EC 1.5.1.3, 1.5.1.33). Catalysed by dihydrofolate reductase: NP80_1183; pteridine reductase: NP80_3445.
O-Acetyl-L-serine <=> S-Sulfo-L-cysteine. O-Acetyl-L-serine + Thiosulfate <=> S-Sulfo-L-cysteine + Acetate (R03132, EC 2.5.1.144). Catalysed by S-sulfo-L-cysteine synthase (O-acetyl-L-serine-dependent): cysM (NP80_1156).
Naringenin <=> Naringenin 7-O-beta-D-glucoside. Naringenin 7-O-beta-D-glucoside + H2O <=> Naringenin + beta-D-Glucose (R13081, EC 3.2.1.21). Catalysed by beta-glucosidase: NP80_4223.
(S)-4-Hydroxymandelonitrile <=> Dhurrin. Dhurrin + H2O <=> (S)-4-Hydroxymandelonitrile + beta-D-Glucose (R10035, EC 3.2.1.21). Catalysed by beta-glucosidase: NP80_4223.
Galactosylceramide <=> Sulfatide. Sulfatide + H2O <=> Galactosylceramide + Sulfate (R04856, EC 3.1.6.1). Catalysed by arylsulfatase: NP80_3587.
Reduced FMN <=> FMN. Reduced FMN + NADP+ <=> FMN + NADPH + H+ (R05706, EC 1.5.1.38). Catalysed by FMN reductase: NP80_5057, msuE.
Reduced FMN <=> Dimethylbenzimidazole. Reduced FMN + Oxygen <=> Dimethylbenzimidazole + D-Erythrose 4-phosphate + H2O (R09083, EC 1.13.11.79). Catalysed by 5,6-dimethylbenzimidazole synthase: bluB (NP80_840).
Reduced FMN <=> Prenylated FMNH2. Dimethylallyl phosphate + Reduced FMN <=> Prenylated FMNH2 + Orthophosphate (R11225, EC 2.5.1.129). Catalysed by flavin prenyltransferase: NP80_4932, NP80_539.
2-Hydroxyhepta-2,4-dienedioate <=> 2,4-Dihydroxyhept-2-enedioate. 2-Hydroxyhepta-2,4-dienedioate + H2O <=> 2,4-Dihydroxyhept-2-enedioate (R06897, EC 4.2.1.-). Catalysed by 2-oxo-hept-3-ene-1,7-dioate hydratase: hpaH (NP80_4263).
2-Oxohept-3-enedioate <=> 2,4-Dihydroxyhept-2-enedioate. 2-Oxohept-3-enedioate + H2O <=> 2,4-Dihydroxyhept-2-enedioate (R04132, EC 4.2.1.-). Catalysed by 2-oxo-hept-3-ene-1,7-dioate hydratase: hpaH.
L-Ribulose 5-phosphate <=> L-Ribulose. ATP + L-Ribulose <=> ADP + L-Ribulose 5-phosphate (R02439, EC 2.7.1.16). Catalysed by ribulokinase: NP80_4758.
Methylamine <=> Formaldehyde. Methylamine + H2O + 2 Amicyanin <=> Formaldehyde + Ammonia + 2 Reduced amicyanin + 2 H+ (R00606, EC 1.4.9.1). Catalysed by methylamine dehydrogenase light chain: aauA (NP80_4958); methylamine dehydrogenase heavy chain: NP80_4961.
Formaldehyde <=> Formate. Formaldehyde + NAD+ + H2O <=> Formate + NADH + H+ (R00604, EC 1.2.1.46). Catalysed by glutathione-independent formaldehyde dehydrogenase: fdhA (NP80_4998).
S-(Hydroxymethyl)glutathione <=> S-Formylglutathione. S-(Hydroxymethyl)glutathione + NAD+ <=> S-Formylglutathione + NADH + H+ (R06983, EC 1.1.1.284). Catalysed by S-(hydroxymethyl)glutathione dehydrogenase / alcohol dehydrogenase: NP80_2745.
S-Formylglutathione <=> Formate. S-Formylglutathione + H2O <=> Formate + Glutathione (R00527, EC 3.1.2.12). Catalysed by S-formylglutathione hydrolase: fghA (NP80_2744).
D-Galacturonate <=> D-Galactaro-1,5-lactone. D-Galacturonate + NAD+ <=> D-Galactaro-1,5-lactone + NADH + H+ (R10841, EC 1.1.1.203). Catalysed by uronate dehydrogenase: NP80_3554.
D-Galactaro-1,5-lactone <=> D-Galactaro-1,4-lactone (R10846, EC 5.4.1.4). Catalysed by D-galactarolactone isomerase: NP80_4821.
Molybdoenzyme molybdenum cofactor <=> Guanylyl molybdenum cofactor. Molybdoenzyme molybdenum cofactor + GTP <=> Guanylyl molybdenum cofactor + Diphosphate (R11581, EC 2.7.7.77). Catalysed by molybdenum cofactor guanylyltransferase: mobA (NP80_1211).
Molybdoenzyme molybdenum cofactor <=> Cytidylyl molybdenum cofactor. Molybdoenzyme molybdenum cofactor + CTP <=> Cytidylyl molybdenum cofactor + Diphosphate (R11582, EC 2.7.7.76). Catalysed by molybdenum cofactor cytidylyltransferase: NP80_4755.
Dopamine <=> 3-Methoxytyramine. S-Adenosyl-L-methionine + Dopamine <=> S-Adenosyl-L-homocysteine + 3-Methoxytyramine (R04301, EC 2.1.1.6). Catalysed by catechol O-methyltransferase: NP80_3691.
Homovanillate <=> 3,4-Dihydroxyphenylacetate. S-Adenosyl-L-methionine + 3,4-Dihydroxyphenylacetate <=> S-Adenosyl-L-homocysteine + Homovanillate (R03304, EC 2.1.1.6). Catalysed by catechol O-methyltransferase: NP80_3691.
5-Oxoproline <=> L-Glutamate. ATP + 5-Oxoproline + 2 H2O <=> ADP + Orthophosphate + L-Glutamate (R00251, EC 3.5.2.9). Catalysed by 5-oxoprolinase (ATP-hydrolysing): NP80_3594; 5-oxoprolinase (ATP-hydrolysing) subunit A: NP80_3053, NP80_3158; 5-oxoprolinase (ATP-hydrolysing) subunit B: NP80_3156; 5-oxoprolinase (ATP-hydrolysing) subunit C: NP80_3157.
Propanoate <=> Propanoyl-CoA. ATP + Propanoate + CoA <=> AMP + Diphosphate + Propanoyl-CoA (R00925, EC 6.2.1.1). Catalysed by acetyl-CoA synthetase: NP80_1423, acs, NP80_4883, NP80_5408.
D-Tagatose 1,6-bisphosphate <=> D-Glyceraldehyde 3-phosphate. D-Tagatose 1,6-bisphosphate <=> Glycerone phosphate + D-Glyceraldehyde 3-phosphate (R01069, EC 4.1.2.40). Catalysed by D-tagatose-1,6-bisphosphate aldolase subunit GatZ/KbaZ: NP80_2737.
myo-Inositol 4-phosphate <=> myo-Inositol. myo-Inositol 4-phosphate + H2O <=> myo-Inositol + Orthophosphate (R01186, EC 3.1.3.25). Catalysed by myo-inositol-1(or 4)-monophosphatase: NP80_2147.
4-Aminobutyraldehyde <=> 4-Aminobutanoate. 4-Aminobutyraldehyde + NADP+ + H2O <=> 4-Aminobutanoate + NADPH + H+ (R01986, EC 1.2.1.3). Catalysed by aldehyde dehydrogenase (NAD+): NP80_2564, NP80_3734, NP80_5221, NP80_5283.
4-Aminobutyraldehyde <=> 4-Aminobutanoate. 4-Aminobutyraldehyde + NAD+ + H2O <=> 4-Aminobutanoate + NADH + H+ (R02549, EC 1.2.1.3). Catalysed by aldehyde dehydrogenase (NAD+): NP80_2564, NP80_3734, NP80_5221, NP80_5283.
Putrescine <=> N-Acetylputrescine. Acetyl-CoA + Putrescine <=> CoA + N-Acetylputrescine (R01154, EC 2.3.1.57). Catalysed by diamine N-acetyltransferase: NP80_129.
Putrescine <=> 4-Aminobutyraldehyde. Putrescine + Pyruvate <=> 4-Aminobutyraldehyde + L-Alanine (R08714, EC 2.6.1.113). Catalysed by putrescine---pyruvate transaminase: NP80_2283, NP80_3116, NP80_4726.
5-Hydroxy-N-formylkynurenine <=> 5-Hydroxykynurenine. 5-Hydroxy-N-formylkynurenine + H2O <=> 5-Hydroxykynurenine + Formate (R04911, EC 3.5.1.9). Catalysed by arylformamidase: kynB.
L-Adrenaline <=> L-Metanephrine. S-Adenosyl-L-methionine + L-Adrenaline <=> S-Adenosyl-L-homocysteine + L-Metanephrine (R02920, EC 2.1.1.6). Catalysed by catechol O-methyltransferase: NP80_3691.
3,4-Dihydroxymandelaldehyde <=> 3,4-Dihydroxyphenylethyleneglycol. 3,4-Dihydroxyphenylethyleneglycol + NAD+ <=> 3,4-Dihydroxymandelaldehyde + NADH + H+ (R04880, EC 1.1.1.1). Catalysed by alcohol dehydrogenase: NP80_1832; S-(hydroxymethyl)glutathione dehydrogenase / alcohol dehydrogenase: NP80_2745.
3,4-Dihydroxyphenylethyleneglycol <=> 3-Methoxy-4-hydroxyphenylethyleneglycol. S-Adenosyl-L-methionine + 3,4-Dihydroxyphenylethyleneglycol <=> S-Adenosyl-L-homocysteine + 3-Methoxy-4-hydroxyphenylethyleneglycol (R04881, EC 2.1.1.6). Catalysed by catechol O-methyltransferase: NP80_3691.
3,4-Dihydroxymandelate <=> 3-Methoxy-4-hydroxymandelate. S-Adenosyl-L-methionine + 3,4-Dihydroxymandelate <=> S-Adenosyl-L-homocysteine + 3-Methoxy-4-hydroxymandelate (R04887, EC 2.1.1.6). Catalysed by catechol O-methyltransferase: NP80_3691.
L-Noradrenaline <=> L-Normetanephrine. S-Adenosyl-L-methionine + L-Noradrenaline <=> S-Adenosyl-L-homocysteine + L-Normetanephrine (R02534, EC 2.1.1.6). Catalysed by catechol O-methyltransferase: NP80_3691.
Creatinine <=> N-Methylhydantoin. Creatinine + H2O <=> N-Methylhydantoin + Ammonia (R02922, EC 3.5.4.21). Catalysed by cytosine/creatinine deaminase: NP80_4337.
L-Glutamate 5-semialdehyde <=> L-Glutamate. L-Glutamate 5-semialdehyde + NAD+ + H2O <=> L-Glutamate + NADH + H+ (R00245, EC 1.2.1.88). Catalysed by RHH-type transcriptional regulator, proline utilization regulon repressor / proline dehydrogenase / delta 1-pyrroline-5-carboxylate dehydrogenase: NP80_241.
Parapyruvate <=> Pyruvate. Parapyruvate <=> 2 Pyruvate (R00008, EC 4.1.3.17). Catalysed by 4-hydroxy-4-methyl-2-oxoglutarate aldolase: ligK (NP80_5250).
Galactitol <=> D-Tagatose. Galactitol + NAD+ <=> D-Tagatose + NADH + H+ (R02928, EC 1.1.1.16). Catalysed by galactitol 2-dehydrogenase / sorbitol dehydrogenase: NP80_2739.
sn-Glycerol 3-phosphate <=> Glycerone phosphate. sn-Glycerol 3-phosphate + NAD+ <=> Glycerone phosphate + NADH + H+ (R00842, EC 1.1.1.94). Catalysed by glycerol-3-phosphate dehydrogenase (NAD(P)+): NP80_2969.
sn-Glycerol 3-phosphate <=> Glycerone phosphate. sn-Glycerol 3-phosphate + NADP+ <=> Glycerone phosphate + NADPH + H+ (R00844, EC 1.1.1.94). Catalysed by glycerol-3-phosphate dehydrogenase (NAD(P)+): NP80_2969.
sn-Glycerol 3-phosphate <=> Glycerol. ATP + Glycerol <=> ADP + sn-Glycerol 3-phosphate (R00847, EC 2.7.1.30). Catalysed by glycerol kinase: glpK (NP80_2813).
sn-Glycerol 3-phosphate <=> Glycerone phosphate. sn-Glycerol 3-phosphate + FAD <=> Glycerone phosphate + FADH2 (R00848, EC 1.1.5.3). Catalysed by glycerol-3-phosphate dehydrogenase: NP80_2812; glycerol-3-phosphate dehydrogenase subunit C: NP80_3797.
sn-Glycerol 3-phosphate <=> 1-Acyl-sn-glycerol 3-phosphate. Acyl phosphate + sn-Glycerol 3-phosphate <=> 1-Acyl-sn-glycerol 3-phosphate + Orthophosphate (R12241, EC 2.3.1.275). Catalysed by acyl phosphate:glycerol-3-phosphate acyltransferase: plsY (NP80_2698).
1,2-Diacyl-sn-glycerol <=> Phosphatidate. ATP + 1,2-Diacyl-sn-glycerol <=> ADP + Phosphatidate (R02240, EC 2.7.1.107). Catalysed by diacylglycerol kinase (ATP): NP80_2393.
N-Acetyl-D-glucosamine 6-phosphate <=> D-Glucosamine 6-phosphate. N-Acetyl-D-glucosamine 6-phosphate + H2O <=> D-Glucosamine 6-phosphate + Acetate (R02059, EC 3.5.1.25). Catalysed by N-acetylglucosamine-6-phosphate deacetylase: nagA (NP80_2940).
1-Aminocyclopropane-1-carboxylate <=> 2-Oxobutanoate. 1-Aminocyclopropane-1-carboxylate + H2O <=> 2-Oxobutanoate + Ammonia (R00997, EC 3.5.99.7). Catalysed by 1-aminocyclopropane-1-carboxylate deaminase: NP80_3522.
Pectate <=> D-Galacturonate. Pectate + H2O <=> D-Galacturonate + Pectate (R01982, EC 3.2.1.15). Catalysed by polygalacturonase: pglA.
Ethanolamine <=> Acetaldehyde. Ethanolamine <=> Acetaldehyde + Ammonia (R00749, EC 4.3.1.7). Catalysed by ethanolamine ammonia-lyase large subunit: NP80_255; ethanolamine ammonia-lyase small subunit: NP80_257.
CDP-diacylglycerol <=> Phosphatidylglycerophosphate. CDP-diacylglycerol + sn-Glycerol 3-phosphate <=> CMP + Phosphatidylglycerophosphate (R01801, EC 2.7.8.5). Catalysed by CDP-diacylglycerol---glycerol-3-phosphate 3-phosphatidyltransferase: pgsA (NP80_1247).
Phosphatidylglycerophosphate <=> Phosphatidylglycerol. Phosphatidylglycerophosphate + H2O <=> Phosphatidylglycerol + Orthophosphate (R02029, EC 3.1.3.27). Catalysed by phosphatidylglycerophosphatase A: NP80_665.
Cardiolipin <=> Phosphatidylglycerol. 2 Phosphatidylglycerol <=> Cardiolipin + Glycerol (R07390, EC 2.7.8.-). Catalysed by cardiolipin synthase A/B: cls (NP80_2092), NP80_2857, cls (NP80_939).
Cardiolipin <=> Phosphatidylglycerol. Phosphatidylglycerol + Phosphatidylethanolamine <=> Cardiolipin + Ethanolamine (R11062, EC 2.7.8.-). Catalysed by cardiolipin synthase C: NP80_2884.
D-Glucose 6-phosphate <=> D-Glucose. ATP + D-Glucose <=> ADP + D-Glucose 6-phosphate (R00299, EC 2.7.1.2). Catalysed by glucokinase: glk.
D-Glucose 6-phosphate <=> D-Fructose 6-phosphate (R00771, EC 5.3.1.9). Catalysed by glucose-6-phosphate isomerase: NP80_1977.
D-Ornithine <=> 5-Amino-2-oxopentanoic acid. D-Ornithine + 2-Oxo acid <=> 5-Amino-2-oxopentanoic acid + D-Amino acid (R02459, EC 2.6.1.21). Catalysed by D-alanine transaminase: NP80_3006.
Glutathione <=> Cys-Gly. Glutathione + H2O <=> Cys-Gly + L-Glutamate (R00494, EC 3.4.19.13). Catalysed by gamma-glutamyltranspeptidase / glutathione hydrolase: NP80_2808, ggt (NP80_2997), ggt (NP80_4199), NP80_5392.
Cys-Gly <=> Glycine + L-Cysteine. Cys-Gly + H2O <=> L-Cysteine + Glycine (R00899, EC 3.4.11.1, 3.4.11.2). Catalysed by leucyl aminopeptidase: NP80_2610; aminopeptidase N: pepN (NP80_1112), NP80_527.
Glutathione <=> (5-L-Glutamyl)-L-amino acid. Glutathione + L-Amino acid <=> Cys-Gly + (5-L-Glutamyl)-L-amino acid (R01262, EC 2.3.2.2). Catalysed by gamma-glutamyltranspeptidase / glutathione hydrolase: NP80_2808, ggt, NP80_5392.
Glutathione <=> R-S-Glutathione. RX + Glutathione <=> Halide + R-S-Glutathione (R03522, EC 2.5.1.18). Catalysed by glutathione S-transferase: NP80_2347, NP80_3066, NP80_3072, NP80_3151, NP80_3218, NP80_3227, NP80_3608, NP80_3684, NP80_3938, NP80_3979, NP80_730.
R-S-Glutathione <=> R-S-Cysteinylglycine. R-S-Glutathione + H2O <=> R-S-Cysteinylglycine + L-Glutamate (R03916, EC 2.3.2.2). Catalysed by gamma-glutamyltranspeptidase / glutathione hydrolase: NP80_2808, ggt, NP80_5392.
R-S-Cysteinylglycine <=> S-Substituted L-cysteine. R-S-Cysteinylglycine + H2O <=> S-Substituted L-cysteine + Glycine (R04951, EC 3.4.11.1, 3.4.11.2). Catalysed by leucyl aminopeptidase: NP80_2610; aminopeptidase N: pepN, NP80_527.
Glutathione disulfide <=> Glutathione. 2 Glutathione + NADP+ <=> Glutathione disulfide + NADPH + H+ (R00115, EC 1.8.1.7). Catalysed by glutathione reductase (NADPH): gor (NP80_3124).
Glutathione <=> 5-Oxoproline + Cys-Gly. Glutathione <=> Cys-Gly + 5-Oxoproline (R11861, EC 4.3.2.7). Catalysed by glutathione-specific gamma-glutamylcyclotransferase: NP80_2830.
Glutathione disulfide <=> Glutathione. Hydrogen peroxide + 2 Glutathione <=> Glutathione disulfide + 2 H2O (R00274, EC 1.11.1.9). Catalysed by glutathione peroxidase: NP80_2093.
Glutathione disulfide <=> Glutathione. 2 Glutathione + ROOH <=> Glutathione disulfide + H2O + ROH (R12578, EC 1.11.1.27). Catalysed by glutaredoxin/glutathione-dependent peroxiredoxin: NP80_603.
L-Fucose <=> L-Fucono-1,5-lactone. L-Fucose + NAD+ <=> L-Fucono-1,5-lactone + NADH + H+ (R08926, EC 1.1.1.122). Catalysed by D-threo-aldose 1-dehydrogenase: NP80_5200.
L-Fucono-1,5-lactone <=> L-Fuconate. L-Fucono-1,5-lactone + H2O <=> L-Fuconate (R10689, EC 3.1.1.120). Catalysed by L-fucono-1,5-lactonase: NP80_4938.
Nitroalkane <=> Nitrite. Ethylnitronate + Oxygen + Reduced FMN <=> Acetaldehyde + Nitrite + FMN + H2O (R00025, EC 1.13.12.16). Catalysed by nitronate monooxygenase: NP80_1783, NP80_1828, NP80_3088, NP80_318, NP80_3364.
Peptide <=> L-Proline. Peptide + H2O <=> L-Proline + Peptide (R00135, EC 3.4.11.5). Catalysed by proline iminopeptidase: pip (NP80_4144), NP80_5664.
(R)-Malate <=> Pyruvate. (R)-Malate + NAD+ <=> Pyruvate + CO2 + NADH + H+ (R00215, EC 1.1.1.83). Catalysed by tartrate dehydrogenase/decarboxylase / D-malate dehydrogenase: NP80_3401, NP80_3695, NP80_5238.
4-Carboxy-4-hydroxy-2-oxoadipate <=> Oxaloacetate. 4-Carboxy-4-hydroxy-2-oxoadipate <=> Oxaloacetate + Pyruvate (R00350, EC 4.1.3.17). Catalysed by 4-hydroxy-4-methyl-2-oxoglutarate aldolase: ligK.
4-Hydroxy-2-oxoglutarate <=> Glyoxylate. 4-Hydroxy-2-oxoglutarate <=> Pyruvate + Glyoxylate (R00470, EC 4.1.3.42). Catalysed by 2-dehydro-3-deoxyphosphogluconate aldolase / (4S)-4-hydroxy-2-oxoglutarate aldolase: eda.
L-Asparagine <=> L-Aspartate. L-Asparagine + H2O <=> L-Aspartate + Ammonia (R00485, EC 3.5.1.1, 3.5.1.38). Catalysed by L-asparaginase: NP80_1941; glutamin-(asparagin-)ase: ansB; L-asparaginase / beta-aspartyl-peptidase: NP80_4186.
L-Asparagine <=> L-Aspartate. ATP + L-Aspartate + L-Glutamine + H2O <=> AMP + Diphosphate + L-Asparagine + L-Glutamate (R00578, EC 6.3.5.4). Catalysed by asparagine synthase (glutamine-hydrolysing): asnB (NP80_4786).
ITP <=> IMP. ITP + H2O <=> IMP + Diphosphate (R00720, EC 3.6.1.66). Catalysed by XTP/dITP diphosphohydrolase: rdgB.
ITP <=> IDP. ATP + IDP <=> ADP + ITP (R00722, EC 2.7.4.6). Catalysed by nucleoside-diphosphate kinase: NP80_1875.
Ethanol <=> Acetaldehyde. Ethanol + NADP+ <=> Acetaldehyde + NADPH + H+ (R00746, EC 1.1.1.2). Catalysed by alcohol dehydrogenase (NADP+): NP80_27.
Ethanol <=> Acetaldehyde. Ethanol + NAD+ <=> Acetaldehyde + NADH + H+ (R00754, EC 1.1.1.1). Catalysed by alcohol dehydrogenase: NP80_1832; S-(hydroxymethyl)glutathione dehydrogenase / alcohol dehydrogenase: NP80_2745.
Mannitol <=> D-Fructose. Mannitol + NAD+ <=> D-Fructose + NADH + H+ (R00868, EC 1.1.1.11). Catalysed by D-arabinitol 4-dehydrogenase: NP80_2726.
D-Sorbitol <=> D-Fructose. D-Sorbitol + NAD+ <=> D-Fructose + NADH + H+ (R00875, EC 1.1.1.-). Catalysed by galactitol 2-dehydrogenase / sorbitol dehydrogenase: NP80_2739.
D-Ribose <=> D-Ribose 5-phosphate. ATP + D-Ribose <=> ADP + D-Ribose 5-phosphate (R01051, EC 2.7.1.15). Catalysed by ribokinase: rbsK (NP80_1705).
ADP-ribose <=> D-Ribose 5-phosphate. ADP-ribose + H2O <=> AMP + D-Ribose 5-phosphate (R01054, EC 3.6.1.13, 3.6.1.-). Catalysed by ADP-ribose diphosphatase: NP80_2355.
Butanal <=> Butanoyl-CoA. Butanal + CoA + NAD+ <=> Butanoyl-CoA + NADH + H+ (R01172, EC 1.2.1.10). Catalysed by acetaldehyde dehydrogenase: NP80_3433, NP80_3872.
O-Acetyl-L-homoserine <=> L-Homocysteine. O-Acetyl-L-homoserine + Hydrogen sulfide <=> L-Homocysteine + Acetate (R01287, EC 2.5.1.49). Catalysed by O-acetylhomoserine (thiol)-lyase: NP80_3690.
Phenyllactate <=> Phenylpyruvate. Phenyllactate + NAD+ <=> Phenylpyruvate + NADH + H+ (R01370, EC 1.1.1.237). Catalysed by hydroxycarboxylate dehydrogenase B: NP80_4847.
Phenyllactate <=> Phenylpyruvate. Phenyllactate + NADP+ <=> Phenylpyruvate + NADPH + H+ (R01371, EC 1.1.1.237). Catalysed by hydroxycarboxylate dehydrogenase B: NP80_4847.
5-Methylcytosine <=> Thymine. 5-Methylcytosine + H2O <=> Thymine + Ammonia (R01411, EC 3.5.4.1). Catalysed by cytosine/creatinine deaminase: NP80_4337.
D-Xylose <=> D-Xylonolactone. D-Xylose + NAD+ <=> D-Xylonolactone + NADH + H+ (R01429, EC 1.1.1.175). Catalysed by D-xylose 1-dehydrogenase: NP80_660.
D-Xylonate <=> 2-Dehydro-3-deoxy-D-xylonate. D-Xylonate <=> 2-Dehydro-3-deoxy-D-xylonate + H2O (R02429, EC 4.2.1.82). Catalysed by xylonate dehydratase: NP80_4041.
D-Xylose <=> D-Xylulose (R01432, EC 5.3.1.5). Catalysed by xylose isomerase: xylA.
Cob(I)alamin <=> Cobamide coenzyme. ATP + Cob(I)alamin <=> Triphosphate + Cobamide coenzyme (R01492, EC 2.5.1.17). Catalysed by cob(I)alamin adenosyltransferase: NP80_768; cob(I)alamin adenosyltransferase: cobO.
Deoxycytidine <=> dCMP. dCMP + H2O <=> Deoxycytidine + Orthophosphate (R01664, EC 3.1.3.5). Catalysed by 5'/3'-nucleotidase: surE.
Pyridoxal <=> Pyridoxine. Pyridoxine + NADP+ <=> Pyridoxal + NADPH + H+ (R01708, EC 1.1.1.65). Catalysed by pyridoxine 4-dehydrogenase: NP80_1446.
Pyridoxal <=> Pyridoxamine. Pyridoxamine + H2O + Oxygen <=> Pyridoxal + Ammonia + Hydrogen peroxide (R01710, EC 1.4.3.5). Catalysed by pyridoxamine 5'-phosphate oxidase: pdxH.
Pyridoxal <=> Pyridoxine. Pyridoxine + Oxygen <=> Pyridoxal + Hydrogen peroxide (R01711, EC 1.4.3.5). Catalysed by pyridoxamine 5'-phosphate oxidase: pdxH.
(R)-S-Lactoylglutathione <=> (R)-Lactate. (R)-S-Lactoylglutathione + H2O <=> Glutathione + (R)-Lactate (R01736, EC 3.1.2.6). Catalysed by hydroxyacylglutathione hydrolase: gloB (NP80_1373), NP80_326.
2-Keto-D-gluconic acid <=> D-Gluconic acid. D-Gluconic acid + NADP+ <=> 2-Keto-D-gluconic acid + NADPH + H+ (R01739, EC 1.1.1.215). Catalysed by glyoxylate/hydroxypyruvate/2-ketogluconate reductase: NP80_1206, ghrB.
2-Keto-D-gluconic acid <=> D-Gluconic acid. D-Gluconic acid + FAD <=> 2-Keto-D-gluconic acid + FADH2 (R01741, EC 1.1.99.3). Catalysed by gluconate 2-dehydrogenase alpha chain: NP80_4251; gluconate 2-dehydrogenase gamma chain: NP80_4250.
O-Acetyl-L-homoserine <=> L-Homoserine. Acetyl-CoA + L-Homoserine <=> CoA + O-Acetyl-L-homoserine (R01776, EC 2.3.1.31). Catalysed by homoserine O-acetyltransferase/O-succinyltransferase: metX.
Quinate <=> 3-Dehydroquinate. Quinate + NAD+ <=> 3-Dehydroquinate + NADH + H+ (R01872, EC 1.1.1.24). Catalysed by quinate/shikimate dehydrogenase (NAD+): NP80_5129.
D-Glucosamine <=> D-Glucosamine 6-phosphate. ATP + D-Glucosamine <=> ADP + D-Glucosamine 6-phosphate (R01961, EC 2.7.1.8). Catalysed by glucosamine kinase: NP80_288.
O-Acetyl-L-homoserine <=> L-Homocysteine. O-Acetyl-L-homoserine + Thiosulfate + Thioredoxin + H+ <=> L-Homocysteine + Sulfite + Thioredoxin disulfide + Acetate (R02026). Catalysed by O-acetylhomoserine (thiol)-lyase: NP80_3690.
Imidazole-4-acetaldehyde <=> Imidazole-4-acetate. Imidazole-4-acetaldehyde + NAD+ + H2O <=> Imidazole-4-acetate + NADH + H+ (R04065, EC 1.2.1.3). Catalysed by aldehyde dehydrogenase (NAD+): NP80_2564, NP80_3734, NP80_5221, NP80_5283.
Nicotinamide-beta-riboside <=> Nicotinamide D-ribonucleotide. Nicotinamide D-ribonucleotide + H2O <=> Nicotinamide-beta-riboside + Orthophosphate (R02323, EC 3.1.3.5). Catalysed by 5'/3'-nucleotidase: surE.
Nicotinamide D-ribonucleotide <=> NAD+. ATP + Nicotinamide D-ribonucleotide <=> Diphosphate + NAD+ (R00137, EC 2.7.7.18). Catalysed by nicotinate-nucleotide adenylyltransferase: NP80_2419.
Nicotinamide D-ribonucleotide <=> Nicotinate D-ribonucleotide. Nicotinamide D-ribonucleotide + H2O <=> Nicotinate D-ribonucleotide + Ammonia (R02322, EC 3.5.1.42). Catalysed by nicotinamide-nucleotide amidase: NP80_664.
2,4-Diketo-3-deoxy-L-fuconate <=> (S)-Lactate. 2,4-Diketo-3-deoxy-L-fuconate + H2O <=> (S)-Lactate + Pyruvate (R10691, EC 3.7.1.26). Catalysed by 2,4-didehydro-3-deoxy-L-rhamnonate hydrolase: NP80_4944, NP80_5227.
Deoxyuridine <=> dUMP. dUMP + H2O <=> Deoxyuridine + Orthophosphate (R02102, EC 3.1.3.5). Catalysed by 5'/3'-nucleotidase: surE.
(R)-Lactaldehyde <=> Methylglyoxal. (R)-Lactaldehyde + NAD+ <=> Methylglyoxal + NADH + H+ (R02527, EC 1.1.1.79). Catalysed by glyoxylate/hydroxypyruvate reductase: NP80_3081.
(R)-S-Lactoylglutathione <=> Methylglyoxal. (R)-S-Lactoylglutathione <=> Glutathione + Methylglyoxal (R02530, EC 4.4.1.5). Catalysed by lactoylglutathione lyase: gloA (NP80_2840).
beta-D-Fructose 6-phosphate <=> alpha-D-Glucose 6-phosphate. alpha-D-Glucose 6-phosphate <=> beta-D-Fructose 6-phosphate (R02740, EC 5.3.1.9). Catalysed by glucose-6-phosphate isomerase: NP80_1977.
2-Deoxy-D-ribose 5-phosphate <=> Deoxyribose. 2-Deoxy-D-ribose 5-phosphate + ADP <=> Deoxyribose + ATP (R02750, EC 2.7.1.15). Catalysed by ribokinase: rbsK.
